GCA_003479805.1 (dienerlab/2026_strain_course): vancomycin resistance II
Organism: an organism or community that the file does not name
5 reactions and 1 gene.

- L-Glutamine ⇌ D-Glutamine in the cytosol. glutamine racemase (EC 5.1.1.10, 5.1.1.1), encoded by QUHV01000002_1_3.
- L-Serine ⇌ D-Serine in the cytosol. serine racemase (EC 5.1.1.10, 5.1.1.1), encoded by QUHV01000002_1_3.
- Ornithine ⇌ D-Ornithine in the cytosol. ornithine racemase (EC 5.1.1.10, 5.1.1.1), encoded by QUHV01000002_1_3.
- L-Cysteine ⇌ D-Cysteine in the cytosol. 2-Amino-3-mercaptopropionic acid racemase (EC 5.1.1.10, 5.1.1.1), encoded by QUHV01000002_1_3.
- L-Amino acid ⇌ D-Amino acid in the cytosol. amino-acid racemase (EC 5.1.1.10, 5.1.1.1), encoded by QUHV01000002_1_3.